# Cardiolipin Biosynthesis CL(i-16:0/i-16:0/18:2(9Z,11Z)/25:0) (PW546147)

Organism: Mus musculus
Category: Metabolic
Propagated by homology from PW466754

## Description
Cardiolipin (CL) is an important component of the inner mitochondrial membrane where it constitutes about 20% of the total lipid composition. It is essential for the optimal function of numerous enzymes that are involved in mitochondrial energy metabolism (Wikipedia). Cardiolipin biosynthesis occurs mainly in the mitochondria, but there also exists an alternative synthesis route for CDP-diacylglycerol that takes place in the endoplasmic reticulum. This second route may supplement this pathway. All membrane-localized enzymes are coloured dark green in the image. First, dihydroxyacetone phosphate (or glycerone phosphate) from glycolysis is used by the cytosolic enzyme glycerol-3-phosphate dehydrogenase [NAD(+)] to synthesize sn-glycerol 3-phosphate. Second, the mitochondrial outer membrane enzyme glycerol-3-phosphate acyltransferase esterifies an acyl-group to the sn-1 position of sn-glycerol 3-phosphate to form 1-acyl-sn-glycerol 3-phosphate (lysophosphatidic acid or LPA). Third, the enzyme 1-acyl-sn-glycerol-3-phosphate acyltransferase converts LPA into phosphatidic acid (PA or 1,2-diacyl-sn-glycerol 3-phosphate) by esterifying an acyl-group to the sn-2 position of the glycerol backbone. PA is then transferred to the inner mitochondrial membrane to continue cardiolipin synthesis. Fourth, magnesium-dependent phosphatidate cytidylyltransferase catalyzes the conversion of PA into CDP-diacylglycerol. Fifth, CDP-diacylglycerol--glycerol-3-phosphate 3-phosphatidyltransferase synthesizes phosphatidylglycerophosphate (PGP). Sixth, phosphatidylglycerophosphatase and protein-tyrosine phosphatase dephosphorylates PGP to form phosphatidylglycerol (PG). Last, cardiolipin synthase catalyzes the synthesis of cardiolipin by transferring a phosphatidyl group from a second CDP-diacylglycerol to PG. It requires a divalent metal cation cofactor.

## Reactions among these elements
1. Dihydroxyacetone phosphate + NADH => Glycerol 3-phosphate + NAD; enzyme: Glycerol-3-phosphate dehydrogenase [NAD(+)], cytoplasmic (Gpd1)

## Proteins
Glycerol-3-phosphate dehydrogenase [NAD(+)], cytoplasmic (Gpd1, P13707); Glycerol-3-phosphate dehydrogenase [NAD(+)], cytoplasmic (Gpd1, Q5DTS5); 1-Acyl-sn-glycerol-3-phosphate acyltransferase epsilon (Agpat5, Q9D1E8); 1-acyl-sn-glycerol-3-phosphate acyltransferase epsilon (Agpat5, Q8CGN6); Phosphatidate cytidylyltransferase 2 (Cds2, Q99L43); Phosphatidate cytidylyltransferase 2 (Cds2, Q6NSU1); CDP-diacylglycerol--glycerol-3-phosphate 3-phosphatidyltransferase, mitochondrial (Pgs1, Q8BHF7); CDP-diacylglycerol--glycerol-3-phosphate 3-phosphatidyltransferase, mitochondrial (Pgs1, Q8R4R7); Phosphatidylglycerophosphatase and protein-tyrosine phosphatase 1 (Ptpmt1, Q66GT5); Phosphatidylglycerophosphatase and protein-tyrosine phosphatase 1 (Ptpmt1, Q9D622); Glycerol-3-phosphate acyltransferase; Cardiolipin synthase

## Genes in the diagram
Gpam, Crls1

## Metabolites
CDP-DG(i-16:0/i-16:0); Coenzyme A; Cytidine monophosphate; Cytidine triphosphate; Dihydroxyacetone phosphate; Glycerol 3-phosphate; Hydrogen Ion; Isohexadecanoyl-CoA; NAD; NADH; PG(16:0/16:0); Phosphate; Pyrophosphate; Water